Nucleotide excision repair - Burkholderia mallei NCTC 10229
KEGG pathway bml03420
Organism: Burkholderia mallei NCTC 10229 (Prokaryotes > Bacteria > Betaproteobacteria > Burkholderia)
Projected from a reference pathway through KEGG orthologs, so not all of it need apply to this organism.
Class: Genetic Information Processing > Replication and repair

Genes
  mfd (BMA10229_A3318): transcription-repair coupling factor [K03723; EC 5.6.2.4]
  uvrA (BMA10229_A1527): excinuclease ABC, A subunit [K03701]
  uvrA_2 (BMA10229_1500): excinuclease ABC, A subunit [K03701]
  uvrB (BMA10229_0015): excinuclease ABC, B subunit [K03702]
  uvrC (BMA10229_A2824): excinuclease ABC, C subunit [K03703]
  uvrD (BMA10229_A0421): DNA helicase II [K03657; EC 5.6.2.4]
  polA (BMA10229_1695): DNA-directed DNA polymerase [K02335; EC 2.7.7.7]
  ligA (BMA10229_A3249): DNA ligase (NAD(+)) [K01972; EC 6.5.1.2]
